Reactions with no subsystem in Lacticaseibacillus casei W56 (part 1 of 2)
Subsystem of Lactobacillus casei W56 (Tjmoutinho/Lactobacillus), a genome-scale metabolic model of Lacticaseibacillus casei W56. It holds 297 reactions and 229 genes.

- H2O + N-Acyl-L-aspartate <=> L-Aspartate + Carboxylic acid in the cytosol. N-Acyl-L-aspartate amidohydrolase (EC 3.5.1.15), encoded by 1215914_._3_._peg_._3056.
- H2O + gly-asp-L <=> Glycine + L-Aspartate in the cytosol. aminopeptidase (EC 3.4.13.18), encoded by 1215914_._3_._peg_._1262 or (1215914_._3_._peg_._1901 or 1215914_._3_._peg_._309).
- H2O + Gly-Phe <=> Glycine + L-Phenylalanine in the cytosol. Gly-Phe aminopeptidase (EC 3.4.11.2), encoded by 1215914_._3_._peg_._1262 or (1215914_._3_._peg_._1901 or 1215914_._3_._peg_._309).
- H2O + L-alanylglycine <=> Glycine + L-Alanine in the cytosol. aminopeptidase (EC 3.4.13.18), encoded by 1215914_._3_._peg_._1262 or (1215914_._3_._peg_._1901 or 1215914_._3_._peg_._309).
- H2O + Gly-Tyr <=> Glycine + L-Tyrosine in the cytosol. Gly-Try aminopeptidase (EC 3.4.11.2), encoded by 1215914_._3_._peg_._1262 or (1215914_._3_._peg_._1901 or 1215914_._3_._peg_._309).
- H2O + Gly-Gln <=> Glycine + L-Glutamine in the cytosol. aminopeptidase (EC 3.4.13.18), encoded by 1215914_._3_._peg_._1262 or (1215914_._3_._peg_._1901 or 1215914_._3_._peg_._309).
- H2O + Gly-Cys <=> Glycine + L-Cysteine in the cytosol. Gly-Cys aminopeptidase (EC 3.4.11.2), encoded by 1215914_._3_._peg_._1262 or (1215914_._3_._peg_._1901 or 1215914_._3_._peg_._309).
- H2O + gly-glu-L <=> L-Glutamate + Glycine in the cytosol. methionyl aminopeptidase, encoded by 1215914_._3_._peg_._1262 or (1215914_._3_._peg_._1901 or 1215914_._3_._peg_._309).
- ATP + L-Glutamate + 10-Formyltetrahydrofolate => ADP + Phosphate + H+ + 10-Formyl-THF-L-glutamate in the cytosol. 10-Formyltetrahydrofolate:L-glutamate ligase (ADP-forming) (EC 6.3.2.12, 6.3.2.17), encoded by 1215914_._3_._peg_._1495 and 1215914_._3_._peg_._1495.
- H2O + ala-L-glu-L <=> L-Glutamate + L-Alanine in the cytosol. methionyl aminopeptidase, encoded by 1215914_._3_._peg_._1262 or (1215914_._3_._peg_._1901 or 1215914_._3_._peg_._309).
- 2-Oxoglutarate + 4-Hydroxy-L-glutamate <=> L-Glutamate + 4-Hydroxy-2-oxoglutarate in the cytosol. 4-Hydroxy-L-glutamate:2-oxoglutarate aminotransferase (EC 2.6.1.23), encoded by 1215914_._3_._peg_._1737 or 1215914_._3_._peg_._308.
- ATP + L-Glutamate + H+ <=> ADP + L-Glutamyl 1-phosphate in the cytosol. ATP:L-glutamate 1-phosphotransferase (EC 2.7.2.13), encoded by 1215914_._3_._peg_._1131.
- 41.2914 ATP + 0.00793966 NAD + 0.00793966 NADP + 0.00793966 CoA + 0.00793966 FAD + 0.00793966 Pyridoxal phosphate + 0.00793966 S-Adenosyl-L-methionine + 0.261005 L-Glutamate + 0.00793966 Heme + 0.00793966 Mn2+ + 0.409331 Glycine + 0.00793966 Zn2+ + 0.267561 L-Alanine + 0.0424026 GTP + 0.323695 L-Lysine + 0.148326 L-Aspartate + 0.00793966 GSH + 0.00793966 Sulfate + 0.193398 L-Arginine + 0.0261242 CTP + 0.261005 L-Glutamine + 0.216753 L-Serine + 0.00793966 TPP + 0.00793966 Cu2+ + 0.113498 L-Methionine + 0.0282247 UTP + 0.00793966 Ca2+ + 0.0544956 L-Tryptophan + 0.176189 L-Phenylalanine + 41.257 H+ + 0.11104 L-Tyrosine + 0.056954 L-Cysteine + 0.00793966 Tetrahydrofolate + 0.00793966 Cl- + 0.34746 L-Leucine + 0.0144342 dATP + 0.00793966 Putrescine + 0.0819482 L-Histidine + 0.161028 L-Proline + 0.148326 L-Asparagine + 0.00793966 Co2+ + 0.307716 L-Valine + 0.186842 L-Threonine + 0.00793966 Calomide + 0.00793966 10-Formyltetrahydrofolate + 0.00793966 K+ + 0.00793966 Riboflavin + 0.0124402 dGTP + 0.00793966 Mg + 0.00793966 Spermidine + 0.270429 L-Isoleucine + 0.00793966 5-Methyltetrahydrofolate + 0.0124402 dCTP + 0.0144342 TTP + 0.00793966 Siroheme + 0.00180606 Bactoprenyl diphosphate + 0.00793966 Fe2+ + 0.00793966 fe3 + 0.00180606 tcam + 0.00793966 ACP + 0.00793966 2-Demethylmenaquinone 8 + 0.00793966 Menaquinone 8 + 0.00858713 phosphatidylethanolamine dioctadecanoyl + 0.00858713 Phosphatidylglycerol dioctadecanoyl + 0.00793966 Ubiquinone-8 + 0.00180606 Peptidoglycan polymer (n subunits) + 0.00180606 glycerol teichoic acid (n=45), linked, unsubstituted + 0.00180606 glycerol teichoic acid (n=45), linked, D-ala substituted + 0.00180606 glycerol teichoic acid (n=45), linked, glucose substituted + 0.00858713 Diisoheptadecanoylphosphatidylethanolamine + 0.00858713 Dianteisoheptadecanoylphosphatidylethanolamine + 0.00858713 Diisoheptadecanoylphosphatidylglycerol + 0.00858713 Dianteisoheptadecanoylphosphatidylglycerol + 0.00180606 Stearoyllipoteichoic acid (n=24), linked, unsubstituted + 0.00180606 Isoheptadecanoyllipoteichoic acid (n=24), linked, unsubstituted + 0.00180606 Anteisoheptadecanoyllipoteichoic acid (n=24), linked, unsubstituted + 0.00180606 Stearoyllipoteichoic acid (n=24), linked, glucose substituted + 0.00180606 Isoheptadecanoyllipoteichoic acid (n=24), linked, glucose substituted + 0.00180606 Anteisoheptadecanoyllipoteichoic acid (n=24), linked, glucose substituted + 0.00180606 Stearoyllipoteichoic acid (n=24), linked, N-acetyl-D-glucosamine + 0.00180606 Isoheptadecanoyllipoteichoic acid (n=24), linked, N-acetyl-D-glucosamine + 0.00180606 Anteisoheptadecanoyllipoteichoic acid (n=24), linked, N-acetyl-D-glucosamine + 0.00180606 Stearoyllipoteichoic acid (n=24), linked, D-alanine substituted + 0.00180606 Isoheptadecanoyllipoteichoic acid (n=24), linked, D-alanine substituted + 0.00180606 Anteisoheptadecanoyllipoteichoic acid (n=24), linked, D-alanine substituted + 0.00858713 Stearoylcardiolipin (B. subtilis) + 0.00858713 Isoheptadecanoylcardiolipin (B. subtilis) + 0.00858713 Anteisoheptadecanoylcardiolipin (B. subtilis) + Protein biosynthesis + DNA replication + RNA transcription => 45.354 H2O + 41.257 ADP + 41.2491 Phosphate + 0.184895 PPi + 0.00793966 Dimethylbenzimidazole + 0.00793966 Cobinamide + Biomass + 0.00793966 apo-ACP + 0.00722423 Peptidoglycan polymer (n-1 subunits) in the cytosol. GramPositiveBiomass auto biomass, no gene assigned.
- Undecaprenyl-diphospho-N-acetylmuramoyl--N-acetylglucosamine-L-ala-D-glu-meso-2-6-diaminopimeloyl-D-ala-D-ala + Peptidoglycan polymer (n-1 subunits) <=> Bactoprenyl diphosphate + Peptidoglycan polymer (n subunits) in the cytosol. Peptidoglycan subunit synthesis, encoded by 1215914_._3_._peg_._1732 or 1215914_._3_._peg_._1986 or 1215914_._3_._peg_._902 or 1215914_._3_._peg_._903.
- Prenol-45n teichoic acid-alanine substituted + Peptidoglycan polymer (n-1 subunits) => H+ + Undecaprenylphosphate + glycerol teichoic acid (n=45), linked, D-ala substituted in the cytosol. Teichoic acid (D-alanine substituted) export (EC 3.6.3.40), no gene assigned.
- Prenol-45n teichoic acid-glucose substituted + Peptidoglycan polymer (n-1 subunits) => H+ + Undecaprenylphosphate + glycerol teichoic acid (n=45), linked, glucose substituted in the cytosol. Teichoic acid (glucose substituted) export (EC 3.6.3.40), no gene assigned.
- Prenol-45n teichoic acid + Peptidoglycan polymer (n-1 subunits) => H+ + Undecaprenylphosphate + glycerol teichoic acid (n=45), linked, unsubstituted in the cytosol. Teichoic acid (unsubstituted) export (EC 3.6.3.40), no gene assigned.
- H2O + ala-L-Thr-L <=> L-Alanine + L-Threonine in the cytosol. methionyl aminopeptidase, encoded by 1215914_._3_._peg_._1262 or (1215914_._3_._peg_._1901 or 1215914_._3_._peg_._309).
- H2O + Ala-Gln <=> L-Alanine + L-Glutamine in the cytosol. aminopeptidase (EC 3.4.13.18), encoded by 1215914_._3_._peg_._1262 or (1215914_._3_._peg_._1901 or 1215914_._3_._peg_._309).
- H2O + ala-L-asp-L <=> L-Alanine + L-Aspartate in the cytosol. aminopeptidase (EC 3.4.13.18), encoded by 1215914_._3_._peg_._1262 or (1215914_._3_._peg_._1901 or 1215914_._3_._peg_._309).
- H2O + Ala-His <=> L-Alanine + L-Histidine in the cytosol. aminopeptidase (EC 3.4.13.18), encoded by 1215914_._3_._peg_._1262 or (1215914_._3_._peg_._1901 or 1215914_._3_._peg_._309).
- H2O + H+ + met-L-ala-L <=> L-Alanine + L-Methionine in the cytosol. methionyl aminopeptidase, encoded by 1215914_._3_._peg_._1262 or (1215914_._3_._peg_._1901 or 1215914_._3_._peg_._309).
- H2O + Gly-Met <=> Glycine + L-Methionine in the cytosol. aminopeptidase (EC 3.4.13.18), encoded by 1215914_._3_._peg_._1262 or (1215914_._3_._peg_._1901 or 1215914_._3_._peg_._309).
- H2O + Gly-Leu <=> Glycine + L-Leucine in the cytosol. Gly-Leu aminopeptidase (EC 3.4.11.2), encoded by 1215914_._3_._peg_._1262 or (1215914_._3_._peg_._1901 or 1215914_._3_._peg_._309).
- H2O + Glycodeoxycholate <=> Glycine + Deoxycholate in the cytosol. Glycodeoxycholate amidohydrolase (EC 3.5.1.24), encoded by 1215914_._3_._peg_._1290 or 1215914_._3_._peg_._473.
- H2O + gly-asn-L <=> Glycine + L-Asparagine in the cytosol. methionyl aminopeptidase, encoded by 1215914_._3_._peg_._1262 or (1215914_._3_._peg_._1901 or 1215914_._3_._peg_._309).
- H2O + Taurodeoxycholate <=> Taurine + Deoxycholate in the cytosol. Taurodeoxycholate amidohydrolase (EC 3.5.1.24), encoded by 1215914_._3_._peg_._1290 or 1215914_._3_._peg_._473.
- H2O + H+ + N(alpha)-Benzyloxycarbonyl-L-leucine <=> CO2 + L-Leucine + Phenylcarbinol in the cytosol. N(alpha)-Benzyloxycarbonyl-L-leucine urethanehydrolase (EC 3.5.1.64), encoded by 1215914_._3_._peg_._1801.
- H2O + 2 NAD + L-Histidinol <=> 2 NADH + 3 H+ + L-Histidine in the cytosol. L-Histidinol:NAD+ oxidoreductase (EC 1.1.1.23), encoded by 1215914_._3_._peg_._1682.
- ATP + L-Tyrosine + L-Cysteine + 1-deoxy-D-xylulose5-phosphate => H2O + CO2 + PPi + AMP + L-Alanine + 2 H+ + 4-Methyl-5--2-phosphoethyl-thiazole + 4-Hydroxy-benzylalcohol in the cytosol. thiazole phosphate synthesis, encoded by 1215914_._3_._peg_._1537.
- H2O + O-Acylcarnitine <=> Carboxylic acid + H+ + Carnitine in the cytosol. O-Acylcarnitine acylhydrolase (EC 3.1.1.28), encoded by 1215914_._3_._peg_._1022.
- H2O + Acyl-CoA <=> CoA + Carboxylic acid + 2 H+ in the cytosol. Acyl-CoA hydrolase (EC 3.1.2.18, 3.1.2.19, 3.1.2.20), encoded by 1215914_._3_._peg_._2205.
- 24 UDP-glucose + Palmitoyllipoteichoic acid (n=24), linked, unsubstituted <=> 24 UDP + Palmitoyllipoteichoic acid (n=24), linked, glucose substituted in the cytosol. palmitoyl-lipoteichoic acid synthesis (n=24), linked, glucose substituted (EC 2.4.1.52), encoded by 1215914_._3_._peg_._1005 or 1215914_._3_._peg_._1006.
- ATP + CoA + fa6 => PPi + AMP + fa6coa in the cytosol. FACOAL160(ISO) (EC 6.2.1.3), encoded by 1215914_._3_._peg_._2697.
- CoA + 2 H+ + 14-methyl-pentadecanoyl-ACP <=> fa6coa + ACP in the cytosol. 14-methyl-pentadecanoyl-ACP:[acyl-carrier-protein] transferase (EC 2.3.1.0), encoded by 1215914_._3_._peg_._2356.
- CoA + Myristoyl-ACP <=> Myristoyl-CoA + ACP in the cytosol. [Acyl-carrier-protein] acetyltransferase, encoded by 1215914_._3_._peg_._2356.
- CoA + H+ + Octodecanoyl-ACP <=> strcoa + ACP in the cytosol. stearyl-ACP:[acyl-carrier-protein] transferase (EC 2.3.1.3), encoded by 1215914_._3_._peg_._2356.
- CoA + 2 H+ + 13-methyl-tetra-decanoyl-ACP <=> fa3coa + ACP in the cytosol. 13-methyl-tetra-decanoyl-ACP:[acyl-carrier-protein] transferase (EC 2.3.1.0), encoded by 1215914_._3_._peg_._2356.
- 2-Methylbutyryl-CoA + ACP <=> CoA + H+ + 2-methylbutyryl-ACP in the cytosol. 2-methylbutanoyl-CoA:[acyl-carrier-protein] transferase (EC 2.3.1.0), encoded by 1215914_._3_._peg_._2356.
- Malonyl-acyl-carrierprotein- + 2-methylbutyryl-ACP => CO2 + ACP + 4-methyl-3-oxo-hexanoyl-ACP in the cytosol. 4-methyl-3-oxo-hexanoyl-ACP:malonyl-[acyl-carrier-protein] C-acyltransferase (decarboxylating) (EC 2.3.1.0), encoded by 1215914_._3_._peg_._2353 and 1215914_._3_._peg_._2359.
- Isobutyryl-CoA + ACP <=> CoA + H+ + isobutyryl-ACP in the cytosol. 2-methylpropionyl-CoA:[acyl-carrier-protein] transferase (EC 2.3.1.0), encoded by 1215914_._3_._peg_._2356.
- Malonyl-acyl-carrierprotein- + isobutyryl-ACP => CO2 + ACP + 4-methyl-3-oxo-pentanoyl-ACP in the cytosol. 2-methylpropionyl-ACP:malonyl-[acyl-carrier-protein] C-acyltransferase (decarboxylating) (EC 2.3.1.0), encoded by 1215914_._3_._peg_._2353 and 1215914_._3_._peg_._2359.
- CoA + 2 H+ + 14-methyl-hexa-decanoyl-ACP <=> fa12coa + ACP in the cytosol. 14-methyl-hexa-decanoyl-ACP:[acyl-carrier-protein] transferase (EC 2.3.1.0), encoded by 1215914_._3_._peg_._2356.
- fa12coa + 1-anteisoheptadecanoyl-sn-glycerol 3-phosphate => CoA + H+ + 1,2-dianteisoheptadecanoyl-sn-glycerol 3-phosphate in the cytosol. anteisoheptadecanoyl-1-acylglycerol-3-phosphate O-acyltransferase (EC 2.3.1.51), no gene assigned.
- ATP + 1,2-Dianteisoheptadecanoyl-sn-glycerol <=> ADP + 1,2-dianteisoheptadecanoyl-sn-glycerol 3-phosphate in the cytosol. anteisoheptadecanoyl-Diacylglycerol kinase (EC 2.7.1.107), encoded by 1215914_._3_._peg_._1764.
- CTP + 1,2-dianteisoheptadecanoyl-sn-glycerol 3-phosphate <=> PPi + H+ + CDP-1,2-dianteisoheptadecanoylglycerol in the cytosol. anteisoheptadecanoyl-phosphatidate cytidylyltransferase (EC 2.7.7.41), encoded by 1215914_._3_._peg_._1831.
- Glycerol-3-phosphate + CDP-1,2-dianteisoheptadecanoylglycerol <=> CMP + Dianteisoheptadecanoylphosphatidylglycerophosphate in the cytosol. anteisoheptadecanoyl-CDPdiacylglycerol:sn-glycerol-3-phosphate 3-phosphatidyltransferase (EC 2.7.8.5), encoded by 1215914_._3_._peg_._1035.
- H2O + Dianteisoheptadecanoylphosphatidylglycerophosphate => Phosphate + H+ + Dianteisoheptadecanoylphosphatidylglycerol in the cytosol. anteisoheptadecanoyl-Phosphatidylglycerophosphate phosphohydrolase (EC 3.1.3.27), no gene assigned.
- 2 Dianteisoheptadecanoylphosphatidylglycerol => Glycerol + Anteisoheptadecanoylcardiolipin (B. subtilis) in the cytosol. anteisoheptadecanoyl-cardiolipin synthase, no gene assigned.
- H2O + Glycerophosphoglycerol <=> H+ + Glycerol-3-phosphate + Glycerol in the cytosol. Glycerophosphodiester phosphodiesterase (Glycerophosphoglycerol) (EC 3.1.4.46), encoded by 1215914_._3_._peg_._1994 or 1215914_._3_._peg_._3049 or 1215914_._3_._peg_._907 or 1215914_._3_._peg_._908.
- Glycerol-3-phosphate + CDP-1,2-diisopentadecanoylglycerol <=> CMP + Diisopentadecanoylphosphatidylglycerophosphate in the cytosol. isopentadecanoyl-CDPdiacylglycerol:sn-glycerol-3-phosphate 3-phosphatidyltransferase (EC 2.7.8.5), encoded by 1215914_._3_._peg_._1035.
- Glycerol-3-phosphate + CDP-1,2-dianteisopentadecanoylglycerol <=> CMP + Dianteisopentadecanoylphosphatidylglycerophosphate in the cytosol. anteisopentadecanoyl-CDPdiacylglycerol:sn-glycerol-3-phosphate 3-phosphatidyltransferase (EC 2.7.8.5), encoded by 1215914_._3_._peg_._1035.
- Glycerol-3-phosphate + CDP-1,2-dihexadecanoylglycerol <=> CMP + Phosphatidylglycerophosphate dihexadecanoyl in the cytosol. Phosphatidylglycerol synthase (n-C16:0) (EC 2.7.8.5), encoded by 1215914_._3_._peg_._1035.
- Glycerol-3-phosphate + CDP-1,2-dioctadec-11-enoylglycerol <=> CMP + Phosphatidylglycerophosphate dioctadec-11-enoyl in the cytosol. Phosphatidylglycerol synthase (n-C18:1) (EC 2.7.8.5), encoded by 1215914_._3_._peg_._1035.
- Glycerol-3-phosphate + CDP-1,2-diisohexadecanoylglycerol <=> CMP + Diisohexadecanoylphosphatidylglycerophosphate in the cytosol. isohexadecanoyl-CDPdiacylglycerol:sn-glycerol-3-phosphate 3-phosphatidyltransferase (EC 2.7.8.5), encoded by 1215914_._3_._peg_._1035.
- Glycerol-3-phosphate + Menaquinone 8 => Glycerone-phosphate + Menaquinol 8 in the cytosol. glycerol-3-phosphate dehydrogenase (menaquinone-8) (EC 1.1.99.5), encoded by 1215914_._3_._peg_._736 or 1215914_._3_._peg_._737.
- Glycerol-3-phosphate + CDP-1,2-dioctadecanoylglycerol <=> CMP + Phosphatidylglycerophosphate dioctadecanoyl in the cytosol. Phosphatidylglycerol synthase (n-C18:0) (EC 2.7.8.5), encoded by 1215914_._3_._peg_._1035.
- Glycerol-3-phosphate + CDP-1,2-ditetradec-7-enoylglycerol <=> CMP + Phosphatidylglycerophosphate ditetradec-7-enoyl in the cytosol. Phosphatidylglycerol synthase (n-C14:1) (EC 2.7.8.5), encoded by 1215914_._3_._peg_._1035.
- Glycerol-3-phosphate + CDP-1,2-ditetradecanoylglycerol <=> CMP + Phosphatidylglycerophosphate ditetradecanoyl in the cytosol. Phosphatidylglycerol synthase (n-C14:0) (EC 2.7.8.5), encoded by 1215914_._3_._peg_._1035.
- Glycerol-3-phosphate + CDP-1,2-diisoheptadecanoylglycerol <=> CMP + Diisoheptadecanoylphosphatidylglycerophosphate in the cytosol. isoheptadecanoyl-CDPdiacylglycerol:sn-glycerol-3-phosphate 3-phosphatidyltransferase (EC 2.7.8.5), encoded by 1215914_._3_._peg_._1035.
- H2O + Diisoheptadecanoylphosphatidylglycerophosphate => Phosphate + H+ + Diisoheptadecanoylphosphatidylglycerol in the cytosol. isoheptadecanoyl-Phosphatidylglycerophosphate phosphohydrolase (EC 3.1.3.27), no gene assigned.
- 2 Diisoheptadecanoylphosphatidylglycerol => Glycerol + Isoheptadecanoylcardiolipin (B. subtilis) in the cytosol. isoheptadecanoyl-cardiolipin synthase, no gene assigned.
- Glycerol-3-phosphate + CDP-1,2-diisotetradecanoylglycerol <=> CMP + Diisotetradecanoylphosphatidylglycerophosphate in the cytosol. isotetradecanoyl-CDPdiacylglycerol:sn-glycerol-3-phosphate 3-phosphatidyltransferase (EC 2.7.8.5), encoded by 1215914_._3_._peg_._1035.
- Glycerol-3-phosphate + CDP-1,2-didodecanoylglycerol <=> CMP + Phosphatidylglycerophosphate didodecanoyl in the cytosol. Phosphatidylglycerol synthase (n-C12:0) (EC 2.7.8.5), encoded by 1215914_._3_._peg_._1035.
- Glycerol-3-phosphate + CDP-1,2-dihexadec-9-enoylglycerol <=> CMP + Phosphatidylglycerophosphate dihexadec-9-enoyl in the cytosol. Phosphatidylglycerol synthase (n-C16:1) (EC 2.7.8.5), encoded by 1215914_._3_._peg_._1035.
- Glycerol-3-phosphate + fa11coa => CoA + 1-isoheptadecanoyl-sn-glycerol 3-phosphate in the cytosol. isoheptadecanoyl-glycerol-3-phosphate O-acyltransferase (EC 2.3.1.15), no gene assigned.
- fa11coa + 1-isoheptadecanoyl-sn-glycerol 3-phosphate => CoA + H+ + 1,2-diisoheptadecanoyl-sn-glycerol 3-phosphate in the cytosol. isoheptadecanoyl-1-acylglycerol-3-phosphate O-acyltransferase (EC 2.3.1.51), no gene assigned.
- ATP + 1,2-Diisoheptadecanoyl-sn-glycerol <=> ADP + 1,2-diisoheptadecanoyl-sn-glycerol 3-phosphate in the cytosol. isoheptadecanoyl-Diacylglycerol kinase (EC 2.7.1.107), encoded by 1215914_._3_._peg_._1764.
- CTP + 1,2-diisoheptadecanoyl-sn-glycerol 3-phosphate <=> PPi + H+ + CDP-1,2-diisoheptadecanoylglycerol in the cytosol. isoheptadecanoyl-phosphatidate cytidylyltransferase (EC 2.7.7.41), encoded by 1215914_._3_._peg_._1831.
- L-Serine + CDP-1,2-diisoheptadecanoylglycerol => CMP + 2 H+ + Diisoheptadecanoylphosphatidylserine in the cytosol. isoheptadecanoyl-CDPdiacylglycerol-serine O-phosphatidyltransferase (EC 2.7.8.8), no gene assigned.
- 2 H+ + Diisoheptadecanoylphosphatidylserine => CO2 + Diisoheptadecanoylphosphatidylethanolamine in the cytosol. isoheptadecanoyl-phosphatidylserine decarboxylase (EC 4.1.1.65), no gene assigned.
- 2 H+ + Glycerol-3-phosphate + ocdca => H2O + 2-octadecanoyl-sn-glycerol 3-phosphate in the cytosol. Lysophospholipase L2 (2-acylglycerophosphotidate, n-C18:0) (EC 3.1.1.5), no gene assigned.
- H+ + ocdca + 2-octadecanoyl-sn-glycerol 3-phosphate => H2O + 1,2-dioctadecanoyl-sn-glycerol 3-phosphate in the cytosol. Phospholipase A1 (phosphatidate, n-C18:0) (periplasm) (EC 3.1.1.32), no gene assigned.
- CTP + 1,2-dioctadecanoyl-sn-glycerol 3-phosphate <=> PPi + H+ + CDP-1,2-dioctadecanoylglycerol in the cytosol. CDP-diacylglycerol synthetase (n-C18:0) (EC 2.7.7.41), encoded by 1215914_._3_._peg_._1831.
- ATP + 1,2-Diacyl-sn-glycerol dioctadecanoyl <=> ADP + 1,2-dioctadecanoyl-sn-glycerol 3-phosphate in the cytosol. diacylglycerol kinase (n-C18:0) (EC 2.7.1.107), encoded by 1215914_._3_._peg_._1764.
- Glycerol-3-phosphate + fa12coa => CoA + 1-anteisoheptadecanoyl-sn-glycerol 3-phosphate in the cytosol. anteisoheptadecanoyl-glycerol-3-phosphate O-acyltransferase (EC 2.3.1.15), no gene assigned.
- L-Serine + CDP-1,2-dianteisoheptadecanoylglycerol => CMP + 2 H+ + Dianteisoheptadecanoylphosphatidylserine in the cytosol. anteisoheptadecanoyl-CDPdiacylglycerol-serine O-phosphatidyltransferase (EC 2.7.8.8), no gene assigned.
- 2 H+ + Dianteisoheptadecanoylphosphatidylserine => CO2 + Dianteisoheptadecanoylphosphatidylethanolamine in the cytosol. anteisoheptadecanoyl-phosphatidylserine decarboxylase (EC 4.1.1.65), no gene assigned.
- CoA + 2 H+ + 12-methyl-tetra-decanoyl-ACP <=> fa4coa + ACP in the cytosol. 12-methyl-tetra-decanoyl-ACP:[acyl-carrier-protein] transferase (EC 2.3.1.0), encoded by 1215914_._3_._peg_._2356.
- CoA + 2 H+ + 12-methyl-tridecanoyl-ACP <=> fa1coa + ACP in the cytosol. 12-methyl-tridecanoyl-ACP:[acyl-carrier-protein] transferase (EC 2.3.1.0), encoded by 1215914_._3_._peg_._2356.
- CoA + 2 H+ + 15-methyl-hexa-decanoyl-ACP <=> fa11coa + ACP in the cytosol. 15-methyl-hexa-decanoyl-ACP:[acyl-carrier-protein] transferase (EC 2.3.1.0), encoded by 1215914_._3_._peg_._2356.
- Isovaleryl-CoA + ACP <=> CoA + H+ + isovaleryl-ACP in the cytosol. 3-methylbutanoyl-CoA:[acyl-carrier-protein] transferase (EC 2.3.1.0), encoded by 1215914_._3_._peg_._2356.
- Malonyl-acyl-carrierprotein- + isovaleryl-ACP => CO2 + ACP + 5-methyl-3-oxo-hexanoyl-ACP in the cytosol. 3-methylbutanoyl-ACP:malonyl-[acyl-carrier-protein] C-acyltransferase (decarboxylating) (EC 2.3.1.0), encoded by 1215914_._3_._peg_._2353 and 1215914_._3_._peg_._2359.
- NADPH + H+ + 5-methyl-3-oxo-hexanoyl-ACP => NADP + 5-methyl-3-hydroxy-hexanoyl-ACP in the cytosol. 5-methyl-3-oxo-hexanoyl-ACP:NADP+ oxidoreductase (EC 1.1.1.0), no gene assigned.
- 5-methyl-3-hydroxy-hexanoyl-ACP => H2O + 5-methyl-trans-hex-2-enoyl-ACP in the cytosol. 5-methyl-3-hydroxy-hexanoyl-ACP hydro-lyase (EC 4.2.1.0), no gene assigned.
- NADH + H+ + 5-methyl-trans-hex-2-enoyl-ACP => NAD + 5-methyl-hexanoyl-ACP in the cytosol. 5-methyl-trans-hex-2-enoyl-ACP:NAD+ oxidoreductase (A-specific) (EC 1.3.1.0), no gene assigned.
- Malonyl-acyl-carrierprotein- + 5-methyl-hexanoyl-ACP => CO2 + ACP + 7-methyl-3-oxo-octanoyl-ACP in the cytosol. 5-methyl-hexanoyl-ACP:malonyl-[acyl-carrier-protein] C-acyltransferase (decarboxylating) (EC 2.3.1.0), encoded by 1215914_._3_._peg_._2353 and 1215914_._3_._peg_._2359.
- NADPH + H+ + 7-methyl-3-oxo-octanoyl-ACP => NADP + 7-methyl-3-hydroxy-octanoyl-ACP in the cytosol. 7-methyl-3-oxo-octanoyl-ACP:NADP+ oxidoreductase (EC 1.1.1.0), no gene assigned.
- 7-methyl-3-hydroxy-octanoyl-ACP => H2O + 7-methyl-trans-oct-2-enoyl-ACP in the cytosol. 7-methyl-3-hydroxy-octanoyl-ACP hydro-lyase (EC 4.2.1.0), no gene assigned.
- NADH + H+ + 7-methyl-trans-oct-2-enoyl-ACP => NAD + 7-methyl-octanoyl-ACP in the cytosol. 7-methyl-trans-oct-2-enoyl-ACP:NAD+ oxidoreductase (A-specific) (EC 1.3.1.0), no gene assigned.
- Malonyl-acyl-carrierprotein- + 7-methyl-octanoyl-ACP => CO2 + ACP + 9-methyl-3-oxo-decanoyl-ACP in the cytosol. 7-methyl-octanoyl-ACP:malonyl-[acyl-carrier-protein] C-acyltransferase (decarboxylating) (EC 2.3.1.0), encoded by 1215914_._3_._peg_._2353 and 1215914_._3_._peg_._2359.
- NADPH + H+ + 9-methyl-3-oxo-decanoyl-ACP => NADP + 9-methyl-3-hydroxy-decanoyl-ACP in the cytosol. 9-methyl-3-oxo-decanoyl-ACP:NADP+ oxidoreductase (EC 1.1.1.0), no gene assigned.
- 9-methyl-3-hydroxy-decanoyl-ACP => H2O + 9-methyl-trans-dec-2-enoyl-ACP in the cytosol. 9-methyl-3-hydroxy-decanoyl-ACP hydro-lyase (EC 4.2.1.0), no gene assigned.
- NADH + H+ + 9-methyl-trans-dec-2-enoyl-ACP => NAD + 9-methyl-decanoyl-ACP in the cytosol. 9-methyl-trans-dec-2-enoyl-ACP:NAD+ oxidoreductase (A-specific) (EC 1.3.1.0), no gene assigned.
- Malonyl-acyl-carrierprotein- + 9-methyl-decanoyl-ACP => CO2 + ACP + 11-methyl-3-oxo-dodecanoyl-ACP in the cytosol. 9-methyl-decanoyl-ACP:malonyl-[acyl-carrier-protein] C-acyltransferase (decarboxylating) (EC 2.3.1.0), encoded by 1215914_._3_._peg_._2353 and 1215914_._3_._peg_._2359.
- NADPH + H+ + 11-methyl-3-oxo-dodecanoyl-ACP => NADP + 11-methyl-3-hydroxy-dodecanoyl-ACP in the cytosol. 11-methyl-3-oxo-dodecanoyl-ACP:NADP+ oxidoreductase (EC 1.1.1.0), no gene assigned.
- 11-methyl-3-hydroxy-dodecanoyl-ACP => H2O + 11-methyl-trans-dodec-2-enoyl-ACP in the cytosol. 11-methyl-3-hydroxy-dodecanoyl-ACP hydro-lyase (EC 4.2.1.0), no gene assigned.
- NADH + H+ + 11-methyl-trans-dodec-2-enoyl-ACP => NAD + 11-methyl-dodecanoyl-ACP in the cytosol. 11-methyl-trans-dodec-2-enoyl-ACP:NAD+ oxidoreductase (A-specific) (EC 1.3.1.0), no gene assigned.
- Malonyl-acyl-carrierprotein- + 11-methyl-dodecanoyl-ACP => CO2 + ACP + 13-methyl-3-oxo-tetra-decanoyl-ACP in the cytosol. 11-methyl-dodecanoyl-ACP:malonyl-[acyl-carrier-protein] C-acyltransferase (decarboxylating) (EC 2.3.1.0), encoded by 1215914_._3_._peg_._2353 and 1215914_._3_._peg_._2359.
- NADPH + H+ + 13-methyl-3-oxo-tetra-decanoyl-ACP => NADP + 13-methyl-3-hydroxy-tetra-decanoyl-ACP in the cytosol. 13-methyl-3-oxo-tetra-decanoyl-ACP:NADP+ oxidoreductase (EC 1.1.1.0), no gene assigned.
- 13-methyl-3-hydroxy-tetra-decanoyl-ACP => H2O + 13-methyl-trans-tetra-dec-2-enoyl-ACP in the cytosol. 13-methyl-3-hydroxy-tetra-decanoyl-ACP hydro-lyase (EC 4.2.1.0), no gene assigned.
- NADH + H+ + 13-methyl-trans-tetra-dec-2-enoyl-ACP => NAD + 13-methyl-tetra-decanoyl-ACP in the cytosol. 13-methyl-trans-tetra-dec-2-enoyl-ACP:NAD+ oxidoreductase (A-specific) (EC 1.3.1.0), no gene assigned.
- Malonyl-acyl-carrierprotein- + 13-methyl-tetra-decanoyl-ACP => CO2 + ACP + 15-methyl-3-oxo-hexa-decanoyl-ACP in the cytosol. 13-methyl-tetra-decanoyl-ACP:malonyl-[acyl-carrier-protein] C-acyltransferase (decarboxylating) (EC 2.3.1.0), encoded by 1215914_._3_._peg_._2353 and 1215914_._3_._peg_._2359.
- NADPH + H+ + 15-methyl-3-oxo-hexa-decanoyl-ACP => NADP + 15-methyl-3-hydroxy-hexa-decanoyl-ACP in the cytosol. 15-methyl-3-oxo-hexa-decanoyl-ACP:NADP+ oxidoreductase (EC 1.1.1.0), no gene assigned.
- 15-methyl-3-hydroxy-hexa-decanoyl-ACP => H2O + 15-methyl-trans-hexa-dec-2-enoyl-ACP in the cytosol. 15-methyl-3-hydroxy-hexa-decanoyl-ACP hydro-lyase (EC 4.2.1.0), no gene assigned.
- NADH + H+ + 15-methyl-trans-hexa-dec-2-enoyl-ACP => NAD + 15-methyl-hexa-decanoyl-ACP in the cytosol. 15-methyl-trans-hexa-dec-2-enoyl-ACP:NAD+ oxidoreductase (A-specific) (EC 1.3.1.0), no gene assigned.
- NADPH + H+ + 4-methyl-3-oxo-hexanoyl-ACP => NADP + 4-methyl-3-hydroxy-hexanoyl-ACP in the cytosol. 4-methyl-3-oxo-hexanoyl-ACP:NADP+ oxidoreductase (EC 1.1.1.0), no gene assigned.
- 4-methyl-3-hydroxy-hexanoyl-ACP => H2O + 4-methyl-trans-hex-2-enoyl-ACP in the cytosol. 4-methyl-3-hydroxy-hexanoyl-ACP hydro-lyase (EC 4.2.1.0), no gene assigned.
- NADH + H+ + 4-methyl-trans-hex-2-enoyl-ACP => NAD + 4-methyl-hexanoyl-ACP in the cytosol. 4-methyl-trans-hex-2-enoyl-ACP:NAD+ oxidoreductase (A-specific) (EC 1.3.1.0), no gene assigned.
- Malonyl-acyl-carrierprotein- + 4-methyl-hexanoyl-ACP => CO2 + ACP + 6-methyl-3-oxo-octanoyl-ACP in the cytosol. 4-methyl-hexanoyl-ACP:malonyl-[acyl-carrier-protein] C-acyltransferase (decarboxylating) (EC 2.3.1.0), encoded by 1215914_._3_._peg_._2353 and 1215914_._3_._peg_._2359.
- NADPH + H+ + 6-methyl-3-oxo-octanoyl-ACP => NADP + 6-methyl-3-hydroxy-octanoyl-ACP in the cytosol. 6-methyl-3-oxo-octanoyl-ACP:NADP+ oxidoreductase (EC 1.1.1.0), no gene assigned.
- 6-methyl-3-hydroxy-octanoyl-ACP => H2O + 6-methyl-trans-oct-2-enoyl-ACP in the cytosol. 6-methyl-3-hydroxy-octanoyl-ACP hydro-lyase (EC 4.2.1.0), no gene assigned.
- NADH + H+ + 6-methyl-trans-oct-2-enoyl-ACP => NAD + 6-methyl-octanoyl-ACP in the cytosol. 6-methyl-trans-oct-2-enoyl-ACP:NAD+ oxidoreductase (A-specific) (EC 1.3.1.0), no gene assigned.
- Malonyl-acyl-carrierprotein- + 6-methyl-octanoyl-ACP => CO2 + ACP + 8-methyl-3-oxo-decanoyl-ACP in the cytosol. 6-methyl-octanoyl-ACP:malonyl-[acyl-carrier-protein] C-acyltransferase (decarboxylating) (EC 2.3.1.0), encoded by 1215914_._3_._peg_._2353 and 1215914_._3_._peg_._2359.
- NADPH + H+ + 8-methyl-3-oxo-decanoyl-ACP => NADP + 8-methyl-3-hydroxy-decanoyl-ACP in the cytosol. 8-methyl-3-oxo-decanoyl-ACP:NADP+ oxidoreductase (EC 1.1.1.0), no gene assigned.
- 8-methyl-3-hydroxy-decanoyl-ACP => H2O + 8-methyl-trans-dec-2-enoyl-ACP in the cytosol. 8-methyl-3-hydroxy-decanoyl-ACP hydro-lyase (EC 4.2.1.0), no gene assigned.
- NADH + H+ + 8-methyl-trans-dec-2-enoyl-ACP => NAD + 8-methyl-decanoyl-ACP in the cytosol. 8-methyl-trans-dec-2-enoyl-ACP:NAD+ oxidoreductase (A-specific) (EC 1.3.1.0), no gene assigned.
- Malonyl-acyl-carrierprotein- + 8-methyl-decanoyl-ACP => CO2 + ACP + 10-methyl-3-oxo-dodecanoyl-ACP in the cytosol. 8-methyl-decanoyl-ACP:malonyl-[acyl-carrier-protein] C-acyltransferase (decarboxylating) (EC 2.3.1.0), encoded by 1215914_._3_._peg_._2353 and 1215914_._3_._peg_._2359.
- NADPH + H+ + 10-methyl-3-oxo-dodecanoyl-ACP => NADP + 10-methyl-3-hydroxy-dodecanoyl-ACP in the cytosol. 10-methyl-3-oxo-dodecanoyl-ACP:NADP+ oxidoreductase (EC 1.1.1.0), no gene assigned.
- 10-methyl-3-hydroxy-dodecanoyl-ACP => H2O + 10-methyl-trans-dodec-2-enoyl-ACP in the cytosol. 10-methyl-3-hydroxy-dodecanoyl-ACP hydro-lyase (EC 4.2.1.0), no gene assigned.
- NADH + H+ + 10-methyl-trans-dodec-2-enoyl-ACP => NAD + 10-methyl-dodecanoyl-ACP in the cytosol. 10-methyl-trans-dodec-2-enoyl-ACP:NAD+ oxidoreductase (A-specific) (EC 1.3.1.0), no gene assigned.
- Malonyl-acyl-carrierprotein- + 10-methyl-dodecanoyl-ACP => CO2 + ACP + 12-methyl-3-oxo-tetra-decanoyl-ACP in the cytosol. 10-methyl-dodecanoyl-ACP:malonyl-[acyl-carrier-protein] C-acyltransferase (decarboxylating) (EC 2.3.1.0), encoded by 1215914_._3_._peg_._2353 and 1215914_._3_._peg_._2359.
- NADPH + H+ + 12-methyl-3-oxo-tetra-decanoyl-ACP => NADP + 12-methyl-3-hydroxy-tetra-decanoyl-ACP in the cytosol. 12-methyl-3-oxo-tetra-decanoyl-ACP:NADP+ oxidoreductase (EC 1.1.1.0), no gene assigned.
- 12-methyl-3-hydroxy-tetra-decanoyl-ACP => H2O + 12-methyl-trans-tetra-dec-2-enoyl-ACP in the cytosol. 12-methyl-3-hydroxy-tetra-decanoyl-ACP hydro-lyase (EC 4.2.1.0), no gene assigned.
- NADH + H+ + 12-methyl-trans-tetra-dec-2-enoyl-ACP => NAD + 12-methyl-tetra-decanoyl-ACP in the cytosol. 12-methyl-trans-tetra-dec-2-enoyl-ACP:NAD+ oxidoreductase (A-specific) (EC 1.3.1.0), no gene assigned.
- Malonyl-acyl-carrierprotein- + 12-methyl-tetra-decanoyl-ACP => CO2 + ACP + 14-methyl-3-oxo-hexa-decanoyl-ACP in the cytosol. 12-methyl-tetra-decanoyl-ACP:malonyl-[acyl-carrier-protein] C-acyltransferase (decarboxylating) (EC 2.3.1.0), encoded by 1215914_._3_._peg_._2353 and 1215914_._3_._peg_._2359.
- NADPH + H+ + 14-methyl-3-oxo-hexa-decanoyl-ACP => NADP + 14-methyl-3-hydroxy-hexa-decanoyl-ACP in the cytosol. 14-methyl-3-oxo-hexa-decanoyl-ACP:NADP+ oxidoreductase (EC 1.1.1.0), no gene assigned.
- 14-methyl-3-hydroxy-hexa-decanoyl-ACP => H2O + 14-methyl-trans-hexa-dec-2-enoyl-ACP in the cytosol. 14-methyl-3-hydroxy-hexa-decanoyl-ACP hydro-lyase (EC 4.2.1.0), no gene assigned.
- NADH + H+ + 14-methyl-trans-hexa-dec-2-enoyl-ACP => NAD + 14-methyl-hexa-decanoyl-ACP in the cytosol. 14-methyl-trans-hexa-dec-2-enoyl-ACP:NAD+ oxidoreductase (A-specific) (EC 1.3.1.0), no gene assigned.
- => DNA replication in the cytosol. DNA replication, encoded by (1215914_._3_._peg_._10 or 1215914_._3_._peg_._12) and (1215914_._3_._peg_._1655 or 1215914_._3_._peg_._1656) and (1215914_._3_._peg_._1964 or 1215914_._3_._peg_._581 or 1215914_._3_._peg_._972) and 1215914_._3_._peg_._1 and 1215914_._3_._peg_._1226 and 1215914_._3_._peg_._1572 and 1215914_._3_._peg_._1605 and 1215914_._3_._peg_._1612 and 1215914_._3_._peg_._1613 and 1215914_._3_._peg_._1623 and 1215914_._3_._peg_._1647 and 1215914_._3_._peg_._1654 and 1215914_._3_._peg_._1859 and 1215914_._3_._peg_._1881 and 1215914_._3_._peg_._2 and 1215914_._3_._peg_._2509 and 1215914_._3_._peg_._2516 and 1215914_._3_._peg_._7 and 1215914_._3_._peg_._8.
- ATP + Guanidinoethyl methyl phosphate <=> ADP + H+ + N'-Phosphoguanidinoethyl methyl phosphate in the cytosol. ATP:guanidinoethyyl-methyl-phosphate phosphotransferase (EC 2.7.3.7), encoded by 1215914_._3_._peg_._2853.
- ATP + H+ + ribose-5-phosphate <=> ADP + Ribose 1,5-bisphosphate in the cytosol. ATP:D-ribose-5-phosphate 1-phosphotransferase (EC 2.7.1.18), encoded by 1215914_._3_._peg_._1389.
- 24 UDP-glucose + Isopentadecanoyllipoteichoic acid (n=24), linked, unsubstituted <=> 24 UDP + Isopentadecanoyllipoteichoic acid (n=24), linked, glucose substituted in the cytosol. isopentadecanoyl-lipoteichoic acid synthesis (n=24), linked, glucose substituted (EC 2.4.1.52), encoded by 1215914_._3_._peg_._1005 or 1215914_._3_._peg_._1006.
- CMP-N-acetylneuraminate + GT1a <=> CMP + H+ + GQ1 in the cytosol. rxn03463 (EC 2.4.99.8), encoded by 1215914_._3_._peg_._1893.
- Neu5Ac + GT1b <=> H2O + GQ1 in the cytosol. Acylneuraminyl hydrolase (EC 3.2.1.18), encoded by 1215914_._3_._peg_._526 or 1215914_._3_._peg_._782.
- H2O + LACT <=> D-Glucose + Galactose in the cytosol. Lactose galactohydrolase (EC 3.2.1.108, 3.2.1.23), encoded by 1215914_._3_._peg_._300 or 1215914_._3_._peg_._300.
- H2O + Maltopentaose <=> D-Glucose + Maltotetraose in the cytosol. Maltodextrin glucosidase (maltopentaose), encoded by 1215914_._3_._peg_._1143 or 1215914_._3_._peg_._1144 or 1215914_._3_._peg_._2925.
- 2 H+ + 2 Glucose-1-phosphate <=> D-Glucose + D-glucose-1,6-biphosphate in the cytosol. D-Glucose-1-phosphate:D-glucose-1-phosphate 6-phosphotransferase (EC 2.7.1.41), encoded by 1215914_._3_._peg_._2943 or 1215914_._3_._peg_._2944.
- H2O + Maltohexaose <=> D-Glucose + Maltopentaose in the cytosol. Maltodextrin glucosidase (maltohexaose), encoded by 1215914_._3_._peg_._1143 or 1215914_._3_._peg_._1144 or 1215914_._3_._peg_._2925.
- H2O + Maltotetraose <=> D-Glucose + Amylotriose in the cytosol. Maltodextrin glucosidase (maltotetraose), encoded by 1215914_._3_._peg_._1143 or 1215914_._3_._peg_._1144 or 1215914_._3_._peg_._2925.
- D-Glucose <=> D-Fructose in the cytosol. D-glucose aldose-ketose-isomerase (EC 5.3.1.5), encoded by 1215914_._3_._peg_._1302 or 1215914_._3_._peg_._1358.
- H2O + Maltoheptaose <=> D-Glucose + Maltohexaose in the cytosol. Maltodextrin glucosidase (maltoheptaose), encoded by 1215914_._3_._peg_._1143 or 1215914_._3_._peg_._1144 or 1215914_._3_._peg_._2925.
- H2O + alpha-Methyl-D-glucoside <=> D-Glucose + Methanol in the cytosol. beta-glucosidase (methyl-alpha-D-glucoside) (EC 3.2.1.21), encoded by 1215914_._3_._peg_._526 or 1215914_._3_._peg_._782.
- H2O + beta-Methylglucoside <=> D-Glucose + Methanol in the cytosol. beta-glucosidase (EC 3.2.1.21), encoded by 1215914_._3_._peg_._526 or 1215914_._3_._peg_._782.
- H2O + GA1 <=> Galactose + GA2 in the cytosol. Gal-beta1->3GalNAc-beta1->4Gal-beta1->4Glc-beta1->1'Cer galactohydrolase (EC 3.2.1.23), encoded by 1215914_._3_._peg_._300.
- H2O + GM2 <=> Neu5Ac + GA2 in the cytosol. rxn06752 (EC 3.2.1.18), encoded by 1215914_._3_._peg_._526 or 1215914_._3_._peg_._782.
- Neu5Ac + LacCer <=> H2O + GM3 in the cytosol. rxn06394 (EC 3.2.1.18), encoded by 1215914_._3_._peg_._526 or 1215914_._3_._peg_._782.
- H2O + GT1b <=> Neu5Ac + GD1b in the cytosol. rxn03467 (EC 3.2.1.18), encoded by 1215914_._3_._peg_._526 or 1215914_._3_._peg_._782.